Bacterial chemotaxis - Massilia sp. B-10
KEGG pathway masb02030
Organism: Massilia sp. B-10 (Prokaryotes > Bacteria > Pseudomonadati > Pseudomonadota)
The steps and any description are KEGG's general ones. This genome's genes are matched to them by orthology.
Only part of this genome's gene assignments is listed here.
Class: Cellular Processes > Cell motility

[Genes]
* fliN (LP420_29250): flagellar motor switch protein FliN [K02417]
